Pathway: Arginine biosynthesis - Shewanella putrefaciens 200
KEGG pathway shp00220
Organism: Shewanella putrefaciens 200 (Prokaryotes > Bacteria > other Gammaproteobacteria > Shewanella)
Derived from the reference map by orthology, which does not show that the pathway is active here.
Class: Metabolism > Amino acid metabolism

Arginine biosynthesis, ornithine => arginine (module M00844, complete in this genome):
1) Carbamoyl phosphate + L-Ornithine => L-Citrulline. Carbamoyl phosphate + L-Ornithine <=> Orthophosphate + L-Citrulline (R01398, EC 2.1.3.3). Catalysed by ornithine carbamoyltransferase: Sput200_4027.
2) L-Citrulline + L-Aspartate => N-(L-Arginino)succinate. ATP + L-Citrulline + L-Aspartate <=> AMP + Diphosphate + N-(L-Arginino)succinate (R01954, EC 6.3.4.5). Catalysed by argininosuccinate synthase: Sput200_4026.
3) N-(L-Arginino)succinate => L-Arginine + Fumarate. N-(L-Arginino)succinate <=> Fumarate + L-Arginine (R01086, EC 4.3.2.1). Catalysed by argininosuccinate lyase: Sput200_4025.

Arginine biosynthesis, glutamate => acetylcitrulline => arginine (module M00845, partly present):
1) L-Glutamate => N-Acetyl-L-glutamate. Acetyl-CoA + L-Glutamate <=> CoA + N-Acetyl-L-glutamate (R00259, EC 2.3.1.1). Catalysed by amino-acid N-acetyltransferase: Sput200_0333.
2) N-Acetyl-L-glutamate => N-Acetyl-L-glutamate 5-phosphate. ATP + N-Acetyl-L-glutamate <=> ADP + N-Acetyl-L-glutamate 5-phosphate (R02649, EC 2.7.2.8). Catalysed by acetylglutamate kinase: Sput200_4028.
3) N-Acetyl-L-glutamate 5-phosphate => N-Acetyl-L-glutamate 5-semialdehyde. N-Acetyl-L-glutamate 5-semialdehyde + Orthophosphate + NADP+ <=> N-Acetyl-L-glutamate 5-phosphate + NADPH + H+ (R03443, EC 1.2.1.38). Catalysed by N-acetyl-gamma-glutamyl-phosphate reductase: Sput200_4029.
4) N-Acetyl-L-glutamate 5-semialdehyde => N-Acetylornithine. N-Acetylornithine + 2-Oxoglutarate <=> N-Acetyl-L-glutamate 5-semialdehyde + L-Glutamate (R02283, EC 2.6.1.11). Catalysed by acetylornithine/N-succinyldiaminopimelate aminotransferase: Sput200_0576.
5) N-Acetylornithine + Carbamoyl phosphate => N-Acetyl-L-citrulline. Reaction R07245. No gene is listed for this step.
6) N-Acetyl-L-citrulline => L-Citrulline. Reaction R09107. No gene is listed for this step.
7) L-Citrulline + L-Aspartate => N-(L-Arginino)succinate. Reaction R01954 (Sput200_4026), as in step 2 of module M00844.
8) N-(L-Arginino)succinate => L-Arginine + Fumarate. Reaction R01086 (Sput200_4025), as in step 3 of module M00844.

Ornithine-ammonia cycle (module M00978, partly present):
1) Ammonia => L-Glutamine. ATP + L-Glutamate + Ammonia <=> ADP + Orthophosphate + L-Glutamine (R00253, EC 6.3.1.2). Catalysed by glutamine synthetase: Sput200_0276, Sput200_1098.
2) L-Glutamine => Carbamoyl phosphate. 2 ATP + L-Glutamine + HCO3- + H2O <=> 2 ADP + Orthophosphate + L-Glutamate + Carbamoyl phosphate (R00575, EC 6.3.5.5). Catalysed by carbamoyl-phosphate synthase large subunit: Sput200_3044; carbamoyl-phosphate synthase small subunit: Sput200_3045.
3) Carbamoyl phosphate => L-Citrulline. Reaction R01398 (Sput200_4027), as in step 1 of module M00844.
4) L-Citrulline => N-(L-Arginino)succinate. Reaction R01954 (Sput200_4026), as in step 2 of module M00844.
5) N-(L-Arginino)succinate => L-Arginine. Reaction R01086 (Sput200_4025), as in step 3 of module M00844.
6) L-Arginine => CO2 + Ammonia. Reaction R13308. No gene is listed for this step.

Further reactions:
L-Glutamate <=> Ammonia. L-Glutamate + NAD+ + H2O <=> 2-Oxoglutarate + Ammonia + NADH + H+ (R00243, EC 1.4.1.2). Catalysed by glutamate dehydrogenase: Sput200_2218.
L-Glutamine => Ammonia. L-Glutamine + H2O <=> L-Glutamate + Ammonia (R00256, EC 3.5.1.2, 6.3.5.5). Catalysed by glutaminase: Sput200_2834; carbamoyl-phosphate synthase large subunit: Sput200_3044; carbamoyl-phosphate synthase small subunit: Sput200_3045.
2-Oxoglutarate => L-Glutamate. L-Alanine + 2-Oxoglutarate <=> Pyruvate + L-Glutamate (R00258, EC 2.6.1.2). Catalysed by alanine-synthesizing transaminase: Sput200_2119.
2-Oxoglutarate => L-Glutamate. L-Aspartate + 2-Oxoglutarate <=> Oxaloacetate + L-Glutamate (R00355, EC 2.6.1.1). Catalysed by aspartate aminotransferase: Sput200_1965.

Modules complete in this genome:
Arginine biosynthesis, ornithine => arginine (M00844)
